Reactions with no subsystem in an organism or community that the file does not name (part 2 of 2)
Subsystem of Core_model_1_0_0_alpha (Subasree514/Flux_Simulations), a genome-scale metabolic model of an organism or community that the file does not name. It holds 369 reactions.

- 2 GSH + HYDROGEN-PEROXIDE → OXIDIZED-GLUTATHIONE + 2 H2O in the plastid. GLUTATHIONE-PEROXIDASE-RXN:NIL (EC 1.11.1.9), no gene assigned.
- GLYCEROL-3P [mitochondrion] ⇌ GLYCEROL-3P [cytoplasm]. GLYCEROL 3P pc, no gene assigned.
- GLYCEROL-3P [plastid] ⇌ GLYCEROL-3P [cytoplasm]. GLYCEROL_3P_pc, no gene assigned.
- GLYCEROL-3P [cytoplasm] + UBIQUINONE [mitochondrion innermembrane interacting with inter membrane space] → DIHYDROXY-ACETONE-PHOSPHATE [cytoplasm] + UBIQUINOL [mitochondrion innermembrane interacting with inter membrane space]. RXN0-5260:Glycerol-3-phosphate dehydrogenase (EC 1.1.5.3), no gene assigned.
- L-Serine + Tetrahydrofolate ⇌ Glycine + METHYLENE-THF + H2O in the mitochondrion. GLYOHMETRANS-RXN:NIL (EC 2.1.2.1), no gene assigned.
- Glycine + NAD + Tetrahydrofolate → NH3 + CARBON-DIOXIDE + METHYLENE-THF + NADH in the mitochondrion. GCVMULTI-RXN:NIL, no gene assigned.
- METHYLENE-THF [mitochondrion] ⇌ METHYLENE-THF [cytoplasm]. METHYLENE_THF_mc, no gene assigned.
- L-Serine + Tetrahydrofolate ⇌ Glycine + METHYLENE-THF + H2O in the cytoplasm. GLYOHMETRANS-RXN:NIL (EC 2.1.2.1), no gene assigned.
- Glycine [cytoplasm] + H+ [vacuole] → Glycine [vacuole] + H+ [cytoplasm]. GLY_PROTON_vc, no gene assigned.
- Glycine [vacuole] + H+ [vacuole] → Glycine [cytoplasm] + H+ [cytoplasm]. GLY_PROTON_rev_vc, no gene assigned.
- Glycine [mitochondrion] ⇌ Glycine [cytoplasm]. GLY_mc, no gene assigned.
- Glycine [plastid] ⇌ Glycine [cytoplasm]. GLY_pc, no gene assigned.
- Glycine [peroxisome] ⇌ Glycine [cytoplasm]. GLY_xc, no gene assigned.
- METHYLENE-THF [plastid] ⇌ METHYLENE-THF [cytoplasm]. METHYLENE_THF_pc, no gene assigned.
- L-Serine + Tetrahydrofolate ⇌ Glycine + METHYLENE-THF + H2O in the plastid. GLYOHMETRANS-RXN:NIL (EC 2.1.2.1), no gene assigned.
- GMP [plastid] ⇌ GMP [cytoplasm]. GMP_pc, no gene assigned.
- Glycolate [peroxisome] ⇌ Glycolate [cytoplasm]. Glycolate_xc, no gene assigned.
- Glycerate [cytoplasm] + Glycolate [plastid] ⇌ Glycerate [plastid] + Glycolate [cytoplasm]. GLYCERATE_GLYCOLLATE_pc, no gene assigned.
- ATP + Glycerate → ADP + 3-Phosphoglycerate + H+ in the plastid. GLY3KIN-RXN:Glycerate kinase (EC 2.7.1.31), no gene assigned.
- Glycolate [plastid] ⇌ Glycolate [cytoplasm]. GLYCOLLATE_pc, no gene assigned.
- H2O [extracellular] ⇌ H2O [cytoplasm]. H2O_ec, no gene assigned.
- H2O [mitochondrion] ⇌ H2O [cytoplasm]. H2O_mc, no gene assigned.
- H2O [plastid] ⇌ H2O [cytoplasm]. H2O_pc, no gene assigned.
- H2O [peroxisome] ⇌ H2O [cytoplasm]. H2O_xc, no gene assigned.
- HOMO-CYS [plastid] ⇌ HOMO-CYS [cytoplasm]. HOMO_CYS_pc, no gene assigned.
- H2S [plastid] ⇌ H2S [cytoplasm]. plastidic HS diffusion, no gene assigned.
- H+ [mitochondrial intermembrane space] → H+ [mitochondrion]. H_im, no gene assigned.
- H+ [cytoplasm] → H+ [mitochondrion]. H_mc, no gene assigned.
- H+ [plastid] ⇌ H+ [cytoplasm]. H_pc, no gene assigned.
- H+ [peroxisome] ⇌ H+ [cytoplasm]. H_xc, no gene assigned.
- L-Isoleucine [mitochondrion] ⇌ L-Isoleucine [cytoplasm]. ILE_mc, no gene assigned.
- L-Isoleucine [cytoplasm] + H+ [vacuole] → L-Isoleucine [vacuole] + H+ [cytoplasm]. ILE_PROTON_vc, no gene assigned.
- L-Isoleucine [vacuole] + H+ [vacuole] → L-Isoleucine [cytoplasm] + H+ [cytoplasm]. ILE_PROTON_rev_vc, no gene assigned.
- L-Isoleucine [plastid] ⇌ L-Isoleucine [cytoplasm]. ILE_pc, no gene assigned.
- PPi + H2O → H+ + 2 Pi in the cytoplasm. INORGPYROPHOSPHAT-RXN:Inorganic pyrophosphatase (EC 3.6.1.1), no gene assigned.
- PPi + H2O → H+ + 2 Pi in the mitochondrion. INORGPYROPHOSPHAT-RXN:Inorganic pyrophosphatase (EC 3.6.1.1), no gene assigned.
- PPi + H2O → H+ + 2 Pi in the plastid. INORGPYROPHOSPHAT-RXN:Inorganic pyrophosphatase (EC 3.6.1.1), no gene assigned.
- PPi + H2O → H+ + 2 Pi in the peroxisome. INORGPYROPHOSPHAT-RXN:Inorganic pyrophosphatase (EC 3.6.1.1), no gene assigned.
- 3 ACETYL-COA + 3 ATP + 2 NADPH + H2O → 3 ADP + CARBON-DIOXIDE + 3 CO-A + DELTA3-ISOPENTENYL-PP + 2 NADP + Pi in the cytoplasm. HYPO IPP biosynthesis, no gene assigned.
- KI [extracellular] + H+ [extracellular] → KI [cytoplasm] + H+ [cytoplasm]. K_ec, no gene assigned.
- KI [cytoplasm] + H+ [vacuole] → KI [vacuole] + H+ [cytoplasm]. K_rev_vc, no gene assigned.
- L-Leucine [mitochondrion] ⇌ L-Leucine [cytoplasm]. LEU_mc, no gene assigned.
- L-Leucine [cytoplasm] + H+ [vacuole] → L-Leucine [vacuole] + H+ [cytoplasm]. LEU_PROTON_vc, no gene assigned.
- L-Leucine [vacuole] + H+ [vacuole] → L-Leucine [cytoplasm] + H+ [cytoplasm]. LEU_PROTON_rev_vc, no gene assigned.
- L-Leucine [plastid] ⇌ L-Leucine [cytoplasm]. LEU_pc, no gene assigned.
- L-Ascorbate + HYDROGEN-PEROXIDE → L-DEHYDRO-ASCORBATE + 2 H2O in the mitochondrion. L-ASCORBATE-PEROXIDASE-RXN:L-ascorbate peroxidase (EC 1.11.1.11), no gene assigned.
- NADPH + OXALACETIC_ACID + H+ → L-Malate + NADP in the plastid. MALATE-DEHYDROGENASE-NADP-RXN, no gene assigned.
- STARCH + H2O → beta-D-Glucose in the plastid. MALTODEXGLUCOSID-RXN:NIL (EC 3.2.1.20), no gene assigned.
- GDP-MANNOSE + Pi → GDP + MANNOSE-1P + H+ in the cytoplasm. MANNPGUANYLTRANGDP_RXN_c, no gene assigned.
- monodehydroascorbate radical + H+ + Reduced_ferredoxins → L-Ascorbate + Oxidized_ferredoxins in the plastid. MDA-FD-Ascorbate_p, no gene assigned.
- L-Ascorbate + HYDROGEN-PEROXIDE → L-DEHYDRO-ASCORBATE + 2 H2O in the plastid. L-ASCORBATE-PEROXIDASE-RXN:L-ascorbate peroxidase (EC 1.11.1.11), no gene assigned.
- L-Methionine [plastid] ⇌ L-Methionine [cytoplasm]. MET_pc, no gene assigned.
- L-Methionine [cytoplasm] + H+ [vacuole] → L-Methionine [vacuole] + H+ [cytoplasm]. MET_PROTON_vc, no gene assigned.
- L-Methionine [vacuole] + H+ [vacuole] → L-Methionine [cytoplasm] + H+ [cytoplasm]. MET_PROTON_rev_vc, no gene assigned.
- OXYGEN-MOLECULE + Reduced_ferredoxins → Oxidized_ferredoxins + SUPER-OXIDE in the plastid. Mehler_Reaction_p, no gene assigned.
- MGII [extracellular] → MGII [cytoplasm]. Mg_ec, no gene assigned.
- MGII [cytoplasm] + 2 H+ [vacuole] → MGII [vacuole] + 2 H+ [cytoplasm]. MG2_rev_vc, no gene assigned.
- 3 ADP [mitochondrion] + 10 H+ [mitochondrial intermembrane space] + 3 Pi [mitochondrion] → 3 ATP [mitochondrion] + 7 H+ [mitochondrion] + 3 H2O [mitochondrion]. Mitochondrial_ATP_Synthase_m, no gene assigned.
- NADPH + 0.5 OXYGEN-MOLECULE + H+ → NADP + H2O in the mitochondrion. NADPHoxm_tx, no gene assigned.
- NADPH + 0.5 OXYGEN-MOLECULE + H+ → NADP + H2O in the plastid. NADPHoxp_tx, no gene assigned.
- NH3 [extracellular] → NH3 [cytoplasm]. NH4_ec, no gene assigned.
- NH3 [mitochondrion] ⇌ NH3 [cytoplasm]. NH4_mc, no gene assigned.
- NH3 [plastid] ⇌ NH3 [cytoplasm]. NH4_pc, no gene assigned.
- NH3 [vacuole] ⇌ NH3 [cytoplasm]. NH4_vc, no gene assigned.
- Nitrite [cytoplasm] + H+ [cytoplasm] → Nitrite [plastid] + H+ [plastid]. NITRITE_pc, no gene assigned.
- Nitrate [extracellular] + 2 H+ [extracellular] → Nitrate [cytoplasm] + 2 H+ [cytoplasm]. Nitrate_ec, no gene assigned.
- 2 Nitrate [cytoplasm] + H+ [vacuole] → 2 Nitrate [vacuole] + H+ [cytoplasm]. NITRATE_PROTON_rev_vc, no gene assigned.
- Nitrate [vacuole] → Nitrate [cytoplasm]. NITRATE_vc, no gene assigned.
- OXYGEN-MOLECULE [extracellular] ⇌ OXYGEN-MOLECULE [cytoplasm]. O2_ec, no gene assigned.
- NADPH + 0.5 OXYGEN-MOLECULE + H+ → NADP + H2O in the cytoplasm. NADPHoxc_tx, no gene assigned.
- OXYGEN-MOLECULE [mitochondrion] ⇌ OXYGEN-MOLECULE [cytoplasm]. O2_mc, no gene assigned.
- OXYGEN-MOLECULE [plastid] ⇌ OXYGEN-MOLECULE [cytoplasm]. O2_pc, no gene assigned.
- OXYGEN-MOLECULE [peroxisome] ⇌ OXYGEN-MOLECULE [cytoplasm]. O2_xc, no gene assigned.
- 4 FeII + OXYGEN-MOLECULE + 4 H+ → 4 FeIII + 2 H2O in the cytoplasm. RXN0-1483:Ferroxidase (EC 1.16.3.1), no gene assigned.
- 2 FeII + 2 OXYGEN-MOLECULE → 2 FeIII + 2 SUPER-OXIDE in the cytoplasm. RXN_12541_c, no gene assigned.
- Palmitate [plastid] ⇌ Palmitate [cytoplasm]. PALMITATE_pc, no gene assigned.
- Palmitate [peroxisome] ⇌ Palmitate [cytoplasm]. PALMITATE_xc, no gene assigned.
- PHOSPHO-ENOL-PYRUVATE [plastid] + Pi [cytoplasm] ⇌ PHOSPHO-ENOL-PYRUVATE [cytoplasm] + Pi [plastid]. PEP_Pi_pc, no gene assigned.
- L-Phenylalanine [plastid] ⇌ L-Phenylalanine [cytoplasm]. PHE_pc, no gene assigned.
- L-Phenylalanine [cytoplasm] + H+ [vacuole] → L-Phenylalanine [vacuole] + H+ [cytoplasm]. PHE_PROTON_vc, no gene assigned.
- L-Phenylalanine [vacuole] + H+ [vacuole] → L-Phenylalanine [cytoplasm] + H+ [cytoplasm]. PHE_PROTON_rev_vc, no gene assigned.
- PHOSPHORYL-CHOLINE [mitochondrion] ⇌ PHOSPHORYL-CHOLINE [cytoplasm]. PHOSPHORYL-CHOLINE_mc, no gene assigned.
- PHOSPHORYL-ETHANOLAMINE [mitochondrion] ⇌ PHOSPHORYL-ETHANOLAMINE [cytoplasm]. PHOSPHORYL-ETHANOLAMINE_mc, no gene assigned.
- NADP + Prephenate → CARBON-DIOXIDE + NADPH + P-HYDROXY-PHENYLPYRUVATE in the plastid. PREPHENATE_DEHYDROGENASE_NADP_RXN_p, no gene assigned.
- ATP [cytoplasm] + H2O [cytoplasm] → ADP [cytoplasm] + H+ [extracellular] + Pi [cytoplasm]. PROTON_ATPase_c, no gene assigned.
- PPi [cytoplasm] + H2O [cytoplasm] → H+ [vacuole] + 2 Pi [cytoplasm]. PROTON_PPi_rev_vc, no gene assigned.
- Photon [extracellular] → Photon [plastid]. Photon_ep, no gene assigned.
- H+ [mitochondrion] + Pi [mitochondrion] ⇌ H+ [cytoplasm] + Pi [cytoplasm]. Pi_PROTON_mc, no gene assigned.
- 3 H+ [extracellular] + Pi [extracellular] → 3 H+ [cytoplasm] + Pi [cytoplasm]. Pi_ec, no gene assigned.
- Pi [peroxisome] ⇌ Pi [cytoplasm]. Pi_xc, no gene assigned.
- 3 ADP [plastid] + 14 H+ [thylakoid] + 3 Pi [plastid] → 3 ATP [plastid] + 11 H+ [plastid] + 3 H2O [plastid]. Plastidial_ATP_Synthase_p, no gene assigned.
- 2 GTP + 2 H2O → 2 GDP + 2 H+ + 2 Pi + Protein polymerisation cost in the cytoplasm. Protein_Polymerisation_c, no gene assigned.
- Charged ALA tRNAs + Protein polymerisation cost + Protein processing cost + Protein tranlocation cost + H2O → ALA_tRNAs + 2 H+ + pALA in the cytoplasm. pALA_biomass, no gene assigned.
- Charged ARG tRNAs + Protein polymerisation cost + Protein processing cost + Protein tranlocation cost + H2O → ARG_tRNAs + 2 H+ + pARG in the cytoplasm. pARG_biomass, no gene assigned.
- Charged ASN tRNAs + Protein polymerisation cost + Protein processing cost + Protein tranlocation cost + H2O → ASN_tRNAs + 2 H+ + pASN in the cytoplasm. pASN_biomass, no gene assigned.
- Charged ASP tRNAs + Protein polymerisation cost + Protein processing cost + Protein tranlocation cost + H2O → ASP_tRNAs + 2 H+ + pASP in the cytoplasm. pASP_biomass, no gene assigned.
- Charged CYS tRNAs + Protein polymerisation cost + Protein processing cost + Protein tranlocation cost + H2O → Charged CYS tRNAs + 2 H+ + pCYS in the cytoplasm. pCYS_biomass, no gene assigned.
- Charged GLN tRNAs + Protein polymerisation cost + Protein processing cost + Protein tranlocation cost + H2O → GLN_tRNAs + 2 H+ + pGLN in the cytoplasm. pGLN_biomass, no gene assigned.
- Charged GLT tRNAs + Protein polymerisation cost + Protein processing cost + Protein tranlocation cost + H2O → GLT_tRNAs + 2 H+ + pGLU in the cytoplasm. pGLU_biomass, no gene assigned.
- Charged GLY tRNAs + Protein polymerisation cost + Protein processing cost + Protein tranlocation cost + H2O → GLY_tRNAs + 2 H+ + pGLY in the cytoplasm. pGLY_biomass, no gene assigned.
- Charged HIS tRNAs + Protein polymerisation cost + Protein processing cost + Protein tranlocation cost + H2O → HIS_tRNAs + 2 H+ + pHIS in the cytoplasm. pHIS_biomass, no gene assigned.
- Charged ILE tRNAs + Protein polymerisation cost + Protein processing cost + Protein tranlocation cost + H2O → ILE_tRNAs + 2 H+ + pILE in the cytoplasm. pILE_biomass, no gene assigned.
- Charged LEU tRNAs + Protein polymerisation cost + Protein processing cost + Protein tranlocation cost + H2O → LEU_tRNAs + 2 H+ + pLEU in the cytoplasm. pLEU_biomass, no gene assigned.
- Charged LYS tRNAs + Protein polymerisation cost + Protein processing cost + Protein tranlocation cost + H2O → LYS_tRNAs + 2 H+ + pLYS in the cytoplasm. pLYS_biomass, no gene assigned.
- Charged MET tRNAs + Protein polymerisation cost + Protein processing cost + Protein tranlocation cost + H2O → MET_tRNAs + 2 H+ + pMET in the cytoplasm. pMET_biomass, no gene assigned.
- Charged PHE tRNAs + Protein polymerisation cost + Protein processing cost + Protein tranlocation cost + H2O → PHE_tRNAs + 2 H+ + pPHE in the cytoplasm. pPHE_biomass, no gene assigned.
- Charged PRO tRNAs + Protein polymerisation cost + Protein processing cost + Protein tranlocation cost + H2O → 2 H+ + Charged PRO tRNAs + pPRO in the cytoplasm. pPRO_biomass, no gene assigned.
- Charged SER tRNAs + Protein polymerisation cost + Protein processing cost + Protein tranlocation cost + H2O → 2 H+ + SER_tRNAs + pSER in the cytoplasm. pSER_biomass, no gene assigned.
- Charged THR tRNAs + Protein polymerisation cost + Protein processing cost + Protein tranlocation cost + H2O → 2 H+ + THR_tRNAs + pTHR in the cytoplasm. pTHR_biomass, no gene assigned.
- Charged TRP tRNAs + Protein polymerisation cost + Protein processing cost + Protein tranlocation cost + H2O → 2 H+ + Charged TRP tRNAs + pTRP in the cytoplasm. pTRP_biomass, no gene assigned.
- Charged TYR tRNAs + Protein polymerisation cost + Protein processing cost + Protein tranlocation cost + H2O → 2 H+ + TYR_tRNAs + pTYR in the cytoplasm. pTYR_biomass, no gene assigned.
- Charged VAL tRNAs + Protein polymerisation cost + Protein processing cost + Protein tranlocation cost + H2O → 2 H+ + VAL_tRNAs + pVAL in the cytoplasm. pVAL_biomass, no gene assigned.
- 0.306 ATP + 0.306 H2O → 0.306 ADP + 0.712 H+ + 0.306 Pi + Protein processing cost in the cytoplasm. Protein_Processing_c, no gene assigned.
- 1.445 ATP + 1.445 H2O → 1.445 ADP + 2.89 H+ + 1.445 Pi + Protein tranlocation cost in the cytoplasm. Protein_Translocation_c, no gene assigned.
- ISOVALERYL-COA [mitochondrion] + UBIQUINONE [mitochondrion innermembrane interacting with cristal space] → 3-METHYL-CROTONYL-COA [mitochondrion] + UBIQUINOL [mitochondrion innermembrane interacting with cristal space]. RXN0-2301:NIL (EC 1.3.99.10), no gene assigned.
- NADPH [cytoplasm] + H+ [cytoplasm] + UBIQUINONE [mitochondrion innermembrane interacting with inter membrane space] → NADP [cytoplasm] + UBIQUINOL [mitochondrion innermembrane interacting with inter membrane space]. RXN0-5330:NADH dehydrogenase (ubiquinone) (EC 1.6.5.-), no gene assigned.
- NADPH [mitochondrion] + H+ [mitochondrion] + UBIQUINONE [mitochondrion innermembrane interacting with inter membrane space] → NADP [mitochondrion] + UBIQUINOL [mitochondrion innermembrane interacting with inter membrane space]. RXN0-5330:NADH dehydrogenase (ubiquinone) (EC 1.6.5.-), no gene assigned.
- NADPH [mitochondrion] + H+ [mitochondrion] + UBIQUINONE [mitochondrion innermembrane interacting with cristal space] → NADP [mitochondrion] + UBIQUINOL [mitochondrion innermembrane interacting with cristal space]. RXN0-5330:NADH dehydrogenase (ubiquinone) (EC 1.6.5.-), no gene assigned.
- NADH [cytoplasm] + H+ [cytoplasm] + UBIQUINONE [mitochondrion innermembrane interacting with inter membrane space] → NAD [cytoplasm] + UBIQUINOL [mitochondrion innermembrane interacting with inter membrane space]. RXN0-5330:NADH dehydrogenase (ubiquinone) (EC 1.6.5.-), no gene assigned.
- NADH [mitochondrion] + H+ [mitochondrion] + UBIQUINONE [mitochondrion innermembrane interacting with inter membrane space] → NAD [mitochondrion] + UBIQUINOL [mitochondrion innermembrane interacting with inter membrane space]. RXN0-5330:NADH dehydrogenase (ubiquinone) (EC 1.6.5.-), no gene assigned.
- NADH [mitochondrion] + H+ [mitochondrion] + UBIQUINONE [mitochondrion innermembrane interacting with cristal space] → NAD [mitochondrion] + UBIQUINOL [mitochondrion innermembrane interacting with cristal space]. RXN0-5330:NADH dehydrogenase (ubiquinone) (EC 1.6.5.-), no gene assigned.
- CELLULOSE + H2O → beta-D-Glucose in the cytoplasm. RXN-10773, no gene assigned.
- ATP + CMP → ADP + CDP in the mitochondrion. RXN-11832, no gene assigned.
- ATP + CDP → ADP + CTP in the mitochondrion. CDPKIN-RXN:NIL (EC 2.7.4.6), no gene assigned.
- ATP + CMP → ADP + CDP in the plastid. RXN-11832, no gene assigned.
- ADP + CTP ⇌ ATP + CDP in the plastid. CDPKIN-RXN:NIL (EC 2.7.4.6), no gene assigned.
- CDP + Reduced thioredoxin → dCDP + Oxidized thioredoxin + H2O in the plastid. CDPREDUCT-RXN:NIL (EC 1.17.4.1), no gene assigned.
- ATP + dCDP → ADP + dCTP in the plastid. DCDPKIN-RXN:NIL (EC 2.7.4.6), no gene assigned.
- ATP + UMP → ADP + UDP in the plastid. RXN-12002, no gene assigned.
- GDP-D-GLUCOSE + Pi → GDP + GLC-1-P + H+ in the cytoplasm. RXN-12486, no gene assigned.
- MALTOSE [plastid] → MALTOSE [cytoplasm]. RXN_14351_pc, no gene assigned.
- L-Proline [mitochondrion] + UBIQUINONE [mitochondrion innermembrane interacting with inter membrane space] → L-DELTA-PYRROLINE_5-CARBOXYLATE [mitochondrion] + H+ [cytoplasm] + UBIQUINOL [mitochondrion innermembrane interacting with inter membrane space]. RXN-14903, no gene assigned.
- L-Proline [mitochondrion] + UBIQUINONE [mitochondrion innermembrane interacting with cristal space] → L-DELTA-PYRROLINE_5-CARBOXYLATE [mitochondrion] + H+ [mitochondrion] + UBIQUINOL [mitochondrion innermembrane interacting with cristal space]. RXN-14903, no gene assigned.
- L-Histidinol + 2 NAD + H2O → L-Histidine + 2 NADH + 3 H+ in the plastid. RXN-8001:NIL (EC 1.1.1.23), no gene assigned.
- D-RIBULOSE-15-P2 + OXYGEN-MOLECULE → 2-phosphoglycolate + 3-Phosphoglycerate + 2 H+ in the plastid. RXN-961:NIL (EC 4.1.1.-), no gene assigned.
- 2-phosphoglycolate + H2O → Glycolate + Pi in the plastid. GPH-RXN:Phosphoglycolate phosphatase (EC 3.1.3.18), no gene assigned.
- Butanoyl_ACPs + MALONYL-COA + H+ → 3 oxo hexanoyl ACPs + CARBON-DIOXIDE + CO-A in the plastid. RXN-9648:3-oxoacyl-[acyl-carrier protein] synthase (EC 2.3.1.41), no gene assigned.
- Hexanoyl_ACPs + MALONYL-COA + H+ → 3 Oxo octanoyl ACPs + CARBON-DIOXIDE + CO-A in the plastid. RXN-9650:3-oxoacyl-[acyl-carrier protein] synthase (EC 2.3.1.41), no gene assigned.
- MALONYL-COA + Octanoyl_ACPs + H+ → 3 oxo decanoyl ACPs + CARBON-DIOXIDE + CO-A in the plastid. RXN-9651:3-oxoacyl-[acyl-carrier protein] synthase (EC 2.3.1.41), no gene assigned.
- Decanoyl_ACPs + MALONYL-COA + H+ → 3 oxo dodecanoyl ACPs + CARBON-DIOXIDE + CO-A in the plastid. RXN-9652:3-oxoacyl-[acyl-carrier protein] synthase (EC 2.3.1.41), no gene assigned.
- Dodecanoyl_ACPs + MALONYL-COA + H+ → 3 oxo myristoyl ACPs + CARBON-DIOXIDE + CO-A in the plastid. RXN-9653:3-oxoacyl-[acyl-carrier protein] synthase (EC 2.3.1.41), no gene assigned.
- MALONYL-COA + Myristoyl_ACPs + H+ → 3 oxo palmitoyl ACPs + CARBON-DIOXIDE + CO-A in the plastid. RXN-9654:3-oxoacyl-[acyl-carrier protein] synthase (EC 2.3.1.41), no gene assigned.
- Glycolate + OXYGEN-MOLECULE → Glyoxalate + HYDROGEN-PEROXIDE in the peroxisome. RXN-969:NIL (EC 1.1.3.15), no gene assigned.
- L-Glutamate + Glyoxalate ⇌ 2-KETOGLUTARATE + Glycine in the peroxisome. GLYCINE-AMINOTRANSFERASE-RXN:Glycine aminotransferase (EC 2.6.1.4), no gene assigned.
- Glyoxalate + L-Serine → Glycine + OH-PYR in the peroxisome. SERINE-GLYOXYLATE-AMINOTRANSFERASE-RXN:Serine--glyoxylate aminotransferase (EC 2.6.1.45), no gene assigned.
- NADH + OH-PYR + H+ → Glycerate + NAD in the peroxisome. HYDROXYPYRUVATE_REDUCTASE_RXN_NAD_x, no gene assigned.
- Glycerate [peroxisome] ⇌ Glycerate [cytoplasm]. Glycerate_xc, no gene assigned.
- L-Serine [mitochondrion] ⇌ L-Serine [cytoplasm]. SER_mc, no gene assigned.
- L-Serine → NH3 + Pyruvate in the cytoplasm. DSERDEAM-RXN:D-serine ammonia-lyase (EC 4.3.1.18), no gene assigned.
- H+ [vacuole] + L-Serine [cytoplasm] → H+ [cytoplasm] + L-Serine [vacuole]. SER_PROTON_vc, no gene assigned.
- H+ [vacuole] + L-Serine [vacuole] → H+ [cytoplasm] + L-Serine [cytoplasm]. SER_PROTON_rev_vc, no gene assigned.
- L-Serine [plastid] ⇌ L-Serine [cytoplasm]. SER_pc, no gene assigned.
- L-Serine [peroxisome] ⇌ L-Serine [cytoplasm]. SER_xc, no gene assigned.
- 3 H+ [extracellular] + Sulfate [extracellular] → 3 H+ [cytoplasm] + Sulfate [cytoplasm]. SO4_ec, no gene assigned.
- Sulfate [plastid] ⇌ Sulfate [cytoplasm]. SO4_pc, no gene assigned.
- H+ [extracellular] + Sucrose [extracellular] → H+ [cytoplasm] + Sucrose [cytoplasm]. Sucrose_ec, no gene assigned.
- H+ [vacuole] + Sucrose [cytoplasm] → H+ [cytoplasm] + Sucrose [vacuole]. SUCROSE_PROTON_vc, no gene assigned.
- Sucrose → FRUCTAN + beta-D-Glucose in the vacuole. RXN-1781, no gene assigned.
- H+ [vacuole] + Sucrose [vacuole] → H+ [cytoplasm] + Sucrose [cytoplasm]. SUCROSE_PROTON_rev_vc, no gene assigned.
- Tetrahydrofolate [mitochondrion] ⇌ Tetrahydrofolate [cytoplasm]. THF_mc, no gene assigned.
- Tetrahydrofolate [plastid] ⇌ Tetrahydrofolate [cytoplasm]. THF_pc, no gene assigned.
- L-Threonine [plastid] ⇌ L-Threonine [cytoplasm]. THR_pc, no gene assigned.
- H+ [vacuole] + L-Threonine [cytoplasm] → H+ [cytoplasm] + L-Threonine [vacuole]. THR_PROTON_vc, no gene assigned.
- H+ [vacuole] + L-Threonine [vacuole] → H+ [cytoplasm] + L-Threonine [cytoplasm]. THR_PROTON_rev_vc, no gene assigned.
- L-Tryptophan [plastid] ⇌ L-Tryptophan [cytoplasm]. TRP_pc, no gene assigned.
- H+ [vacuole] + L-Tryptophan [cytoplasm] → H+ [cytoplasm] + L-Tryptophan [vacuole]. TRP_PROTON_vc, no gene assigned.
- H+ [vacuole] + L-Tryptophan [vacuole] → H+ [cytoplasm] + L-Tryptophan [cytoplasm]. TRP_PROTON_rev_vc, no gene assigned.
- L-Tyrosine [plastid] ⇌ L-Tyrosine [cytoplasm]. TYR_pc, no gene assigned.
- H+ [vacuole] + L-Tyrosine [cytoplasm] → H+ [cytoplasm] + L-Tyrosine [vacuole]. TYR_PROTON_vc, no gene assigned.
- H+ [vacuole] + L-Tyrosine [vacuole] → H+ [cytoplasm] + L-Tyrosine [cytoplasm]. TYR_PROTON_rev_vc, no gene assigned.
- UDP_GLUCOSE ⇌ UDP-D-Galactose in the cytoplasm. UDPGLUCEPIM-RXN:UDP-glucose 4-epimerase (EC 5.1.3.2), no gene assigned.
- ATP + UDP ⇌ ADP + UTP in the cytoplasm. UDPKIN-RXN:NIL (EC 2.7.4.6), no gene assigned.
- ATP + UDP ⇌ ADP + UTP in the plastid. UDPKIN-RXN:NIL (EC 2.7.4.6), no gene assigned.
- ATP + L-Glutamine + UTP + H2O → ADP + CTP + L-Glutamate + 2 H+ + Pi in the plastid. CTPSYN-RXN:CTP synthetase (EC 6.3.4.2), no gene assigned.
- ATP + CTP + Glyceraldehyde3-phosphate + NADPH + 3 H+ + Pyruvate + 2 Reduced_ferredoxins → ADP + CARBON-DIOXIDE + CMP + HYDROXY-METHYL-BUTENYL-DIP + NADP + 2 Oxidized_ferredoxins + PPi + H2O in the plastid. HYPO HMBPP synthesis, no gene assigned.
- Reduced thioredoxin + UDP → dUDP + Oxidized thioredoxin + H2O in the plastid. UDPREDUCT-RXN:NIL (EC 1.17.4.1), no gene assigned.
- ATP + dUDP → ADP + dUTP in the plastid. DUDPKIN-RXN:NIL (EC 2.7.4.6), no gene assigned.
- dUTP + H2O → dUMP + PPi + H+ in the plastid. DUTP-PYROP-RXN:dUTP pyrophosphatase (EC 3.6.1.23), no gene assigned.
- Urea [mitochondrion] ⇌ Urea [cytoplasm]. UREA_mc, no gene assigned.
- L-Valine [mitochondrion] ⇌ L-Valine [cytoplasm]. VAL_mc, no gene assigned.
- H+ [vacuole] + L-Valine [cytoplasm] → H+ [cytoplasm] + L-Valine [vacuole]. VAL_PROTON_vc, no gene assigned.
- H+ [vacuole] + L-Valine [vacuole] → H+ [cytoplasm] + L-Valine [cytoplasm]. VAL_PROTON_rev_vc, no gene assigned.
- L-Valine [plastid] ⇌ L-Valine [cytoplasm]. VAL_pc, no gene assigned.
- H2O [vacuole] ⇌ H2O [cytoplasm]. WATER_vc, no gene assigned.
- Pi [cytoplasm] + XYLULOSE-5-PHOSPHATE [plastid] ⇌ Pi [plastid] + XYLULOSE-5-PHOSPHATE [cytoplasm]. X5P_Pi_pc, no gene assigned.
- L-Asparagine [vacuole] + H+ [vacuole] → L-Asparagine [cytoplasm] + H+ [cytoplasm]. ASN_PROTON_rev_vc, no gene assigned.
- L-Asparagine [cytoplasm] + H+ [vacuole] → L-Asparagine [vacuole] + H+ [cytoplasm]. ASN_PROTON_vc, no gene assigned.
- FRU [cytoplasm] + H+ [vacuole] → FRU [vacuole] + H+ [cytoplasm]. FRU_PROTON_rev_vc, no gene assigned.
- FRU [vacuole] → FRU [cytoplasm]. FRU_vc, no gene assigned.
- L-ALPHA-ALANINE [vacuole] + H+ [vacuole] → L-ALPHA-ALANINE [cytoplasm] + H+ [cytoplasm]. L_ALPHA_ALANINE_PROTON_rev_vc, no gene assigned.
- L-ALPHA-ALANINE [cytoplasm] + H+ [vacuole] → L-ALPHA-ALANINE [vacuole] + H+ [cytoplasm]. L_ALPHA_ALANINE_PROTON_vc, no gene assigned.